SRR9205875.asm1 (Gibbons-Lab/2021_microbiome_course_data): Metabolite Repair
Organism: an organism or community that the file does not name
8 reactions and 2 genes.
The model file names no subsystems; reactions are grouped by the subsystem or pathway that their identifiers have in BiGG, VMH, KEGG or MetaCyc, so a group may be only a fragment of its pathway.

- H2O + Nicotinamide adenine dinucleotide - reduced => (R)-NADHX in the cytosol. NADH hydratase, encoded by k141_1085_13 (can also be spontaneous).
- Adenosine 5'-(3-{5-[(2S)-5-carbamoyl-2-hydroxy-3,4-dihydropyridin-1-yl]-5-deoxy-?-D-ribofuranosyl} dihydrogen diphosphate) <=> (R)-NADHX in the cytosol. NADHX epimerase, encoded by k141_879_7.
- H2O + Nicotinamide adenine dinucleotide - reduced => Adenosine 5'-(3-{5-[(2S)-5-carbamoyl-2-hydroxy-3,4-dihydropyridin-1-yl]-5-deoxy-?-D-ribofuranosyl} dihydrogen diphosphate) in the cytosol. NADH hydratase, encoded by k141_1085_13 (can also be spontaneous).
- ADP + Adenosine 5'-(3-{5-[(2S)-5-carbamoyl-2-hydroxy-3,4-dihydropyridin-1-yl]-5-deoxy-?-D-ribofuranosyl} dihydrogen diphosphate) => AMP + H+ + Nicotinamide adenine dinucleotide - reduced + Phosphate in the cytosol. NADHX dehydratase, encoded by k141_879_7.
- H2O + Nicotinamide adenine dinucleotide phosphate - reduced => (R)-NADPHX in the cytosol. NADPH hydratase, encoded by k141_1085_13 (can also be spontaneous).
- (R)-NADPHX <=> (S)-NADPHX in the cytosol. NADPHX epimerase, encoded by k141_879_7.
- ADP + (S)-NADPHX => AMP + H+ + Nicotinamide adenine dinucleotide phosphate - reduced + Phosphate in the cytosol. NADPHX dehydratase, encoded by k141_879_7.
- H2O + Nicotinamide adenine dinucleotide phosphate - reduced => (S)-NADPHX in the cytosol. NADPH hydratase, encoded by k141_1085_13 (can also be spontaneous).

Genes: k141_1085_13, k141_879_7